AGORA2 Lachnospiraceae bacterium 5 1 57FAA: genome-scale metabolic model of Lachnospiraceae bacterium 5 1 57FAA (version 2.01)
AGORA2 reconstructs the metabolism of human-associated microbes: drafts from KBase/ModelSEED refined with the DEMETER pipeline (Heinken et al. 2023, PMID 36658342).

The model has 1114 reactions, 1037 metabolites and 756 genes. Metabolites by compartment: cytoplasm 902, extracellular 135.
Reactions are grouped by the subsystem they have in other AGORA2 strains.

Subsystems (reactions, genes):
- Glycerophospholipid metabolism: 174, 27
- Transport, extracellular: 145, 117
- Exchange/demand reaction: 145, 117
- Fatty acid synthesis: 88, 16
- Cell wall biosynthesis: 43, 19
- Nucleotide interconversion: 41, 31
- Bile acid metabolism: 28, 10
- Glycolysis/gluconeogenesis: 23, 36
- Pentose phosphate pathway: 22, 50
- Vitamin B12 metabolism: 20, 10
- Folate metabolism: 20, 16
- Valine, leucine, and isoleucine metabolism: 19, 11
- Glycine, serine, alanine, and threonine metabolism: 19, 29
- Peptide metabolism: 18, 4
- Arginine and proline metabolism: 17, 27
- NAD metabolism: 17, 12
- Purine catabolism: 14, 14
- Pyruvate metabolism: 14, 25
- Terpenoid backbone biosynthesis: 14, 10
- Aminosugar metabolism: 12, 11
- Methionine and cysteine metabolism: 12, 15
- Ubiquinone and other terpenoid-quinone biosynthesis: 12, 0
- Pyrimidine synthesis: 12, 20
- Vitamin B6 metabolism: 11, 7
- Purine synthesis: 11, 10
- Histidine metabolism: 10, 10
- Thiamine metabolism: 9, 13
- Phenylalanine metabolism: 9, 11
- Pyrimidine catabolism: 9, 8
- CoA synthesis: 8, 5
- Starch and sucrose metabolism: 8, 7
- Citric acid cycle: 8, 6
- Alanine and aspartate metabolism: 7, 8
- Respiration: 7, 4
- Fructose and mannose metabolism: 6, 12
- Galactose metabolism: 6, 11
- Glutamate metabolism: 6, 10
- Lysine metabolism: 5, 6
- Urea cycle: 5, 5
- Glyoxylate and dicarboxylate metabolism: 5, 8
- Propanoate metabolism: 4, 10
- Nucleotide salvage pathway: 4, 3
- Drug metabolism: 4, 2
- Cholesterol metabolism: 4, 4
- Heme synthesis: 3, 3
- Vitamin B2 metabolism: 3, 5
- Unassigned: 3, 3
- Tyrosine metabolism: 3, 5
- Fatty acid oxidation: 2, 3
- Glutathione metabolism: 2, 4
- Biotin metabolism: 2, 5
- Nucleotide sugar metabolism: 2, 2
- Pentose and glucuronate interconversions: 2, 5
- ROS detoxification: 2, 4
- Aminobenzoate degradation: 1, 1
- Methane metabolism: 1, 1
- Butanoate metabolism: 1, 1
- Benzoate degradation: 1, 1
- Heparan sulfate degradation: 1, 2
- tRNA Charging: 1, 1
- Tetrahydrobiopterin metabolism: 1, 1
- Inositol phosphate metabolism: 1, 1
- Squalene and cholesterol synthesis: 1, 1
- Oxidative phosphorylation: 1, 1
- Lipoate metabolism: 1, 1
- Selenoamino acid metabolism: 1, 1
- Lipopolysaccharide biosynthesis: 1, 3
- Sulfur metabolism: 1, 3
- Reactions with no subsystem: 1, 0